One carbon pool by folate in Fructilactobacillus florum DSM 22689 = JCM 16035
Subsystem of Lactobacillus florum DSM 22689 = JCM 16035 (Tjmoutinho/Lactobacillus), a genome-scale metabolic model of Fructilactobacillus florum DSM 22689 = JCM 16035. It holds 9 reactions and 6 genes.
The model file names no subsystems; reactions are grouped by the subsystem or pathway that their identifiers have in BiGG, VMH, KEGG or MetaCyc, so a group may be only a fragment of its pathway.

1. 5-methyltetrahydrofolate:NADP+ oxidoreductase, EC 1.5.1.20
   NADP + 5-Methyltetrahydrofolate <=> NADPH + H+ + 5-10-Methylenetetrahydrofolate  (cytosol)
   Genes: 1423745_._3_._peg_._1571

2. 5,10-methylenetetrahydrofolate:NADP+ oxidoreductase, EC 1.5.1.5
   NADP + 5-10-Methylenetetrahydrofolate <=> NADPH + 5-10-Methenyltetrahydrofolate  (cytosol)
   Genes: 1423745_._3_._peg_._97 and 1423745_._3_._peg_._97

3. 5,10-Methenyltetrahydrofolate 5-hydrolase(decyclizing), EC 3.5.4.9
   H2O + 5-10-Methenyltetrahydrofolate <=> H+ + 10-Formyltetrahydrofolate  (cytosol)
   Genes: 1423745_._3_._peg_._197 or (1423745_._3_._peg_._97 and 1423745_._3_._peg_._97)

4. Formate:tetrahydrofolate ligase (ADP-forming), EC 6.3.4.3
   ATP + Formate + Tetrahydrofolate <=> ADP + Phosphate + 10-Formyltetrahydrofolate  (cytosol)
   Genes: 1423745_._3_._peg_._197

5. 5-methyltetrahydrofolate:NAD+ oxidoreductase, EC 1.5.1.20
   NAD + 5-Methyltetrahydrofolate <=> NADH + H+ + 5-10-Methylenetetrahydrofolate  (cytosol)
   Genes: 1423745_._3_._peg_._1571

6. 5-Formyltetrahydrofolate:L-glutamate N-formiminotransferase, EC 2.1.2.5
   L-Glutamate + 5-Formyltetrahydrofolate <=> H+ + Tetrahydrofolate + N-Formyl-L-glutamate  (cytosol)
   Genes: 1423745_._3_._peg_._114

7. 5,6,7,8-Tetrahydrofolate:NADP+ oxidoreductase, EC 1.5.1.3
   NADP + Tetrahydrofolate <=> NADPH + H+ + Dihydrofolate  (cytosol)
   Genes: 1423745_._3_._peg_._277

8. Dihydrofolate:NADP+ oxidoreductase, EC 1.5.1.3
   NADP + Dihydrofolate <=> NADPH + H+ + Folate  (cytosol)
   Genes: 1423745_._3_._peg_._277

9. 5-Formyltetrahydrofolate cyclo-ligase (ADP-forming), EC 6.3.3.2
   ATP + 5-Formyltetrahydrofolate => ADP + Phosphate + 5-10-Methenyltetrahydrofolate  (cytosol)
   Genes: 1423745_._3_._peg_._81

Genes: 1423745_._3_._peg_._1571, 1423745_._3_._peg_._97, 1423745_._3_._peg_._114, 1423745_._3_._peg_._197, 1423745_._3_._peg_._81, 1423745_._3_._peg_._277